Roseibacterium-elongatum (paromita98/RECONSTRUCTION-OF-GENOME-SCALE-METABOLIC-MODEL): L-cysteine biosynthesis III (from L-homocysteine)
Organism: Roseicyclus elongatus
6 reactions and 2 genes.

1. L-cystathionine cysteine-lyase (deaminating; 2-oxobutanoate-forming) (rxn00742_c0), EC 4.4.1.1, 4.2.1.15
   H2O + Cystathionine -> NH3 + 2-Oxobutyrate + L-Cysteine  (cytosol)
   Genes: NZ_CP004372_1_2791937_2793049 or NZ_CP004372_1_3194951_3193794

2. L-Cysteine hydrogen-sulfide-lyase (deaminating; pyruvate-forming) (rxn00566_c0), EC 4.4.1.1, 4.2.1.15
   H2O + L-Cysteine -> H+ + Pyruvate + NH3 + H2S  (cytosol)
   Genes: NZ_CP004372_1_2791937_2793049 or NZ_CP004372_1_3194951_3193794

3. L-Cystine L-Cysteine-lyase (deaminating) (rxn01735_c0), EC 4.4.1.1, 4.2.1.15
   H2O + L-Cystine <-> Pyruvate + NH3 + Thiocysteine  (cytosol)
   Genes: NZ_CP004372_1_2791937_2793049 or NZ_CP004372_1_3194951_3193794

4. Selenomethionine methanethiol-lyase (deaminating) (rxn03263_c0), EC 4.4.1.1, 4.2.1.15
   H2O + Selenomethionine <-> NH3 + 2-Oxobutyrate + Methaneselenol  (cytosol)
   Genes: NZ_CP004372_1_2791937_2793049 or NZ_CP004372_1_3194951_3193794

5. Selenocystathionine Lysteine-lyase (deaminating) (rxn03374_c0), EC 4.4.1.1, 4.2.1.15
   H2O + Selenocystathionine <-> NH3 + 2-Oxobutyrate + Selenocysteine  (cytosol)
   Genes: NZ_CP004372_1_2791937_2793049 or NZ_CP004372_1_3194951_3193794

6. 2-Aminobut-2-enoate aminohydrolase (spontaneous) (rxn14167_c0), EC 4.4.1.1, 4.2.1.15
   H2O + 2-Aminobut-2-enoate -> NH3 + 2-Oxobutyrate  (cytosol)
   Genes: NZ_CP004372_1_2791937_2793049 or NZ_CP004372_1_3194951_3193794

Genes: NZ_CP004372_1_2791937_2793049, NZ_CP004372_1_3194951_3193794